AGORA2 Clostridium sp KLE 1755: Vitamin B12 metabolism
Organism: Clostridium sp KLE 1755
23 reactions and 16 genes.

reaction | equation | compartment | EC | gene rule | PMID
CBIAT: Cobinamide adenyltransferase | ATP + Cobinamide + H+ ⇌ Adenosyl cobinamide + triphosphate(5-) | cytosol | 2.5.1.17 | HMPREF1548_RS07420 or HMPREF1548_RS06160 | -
ADOCBIK: Adenosyl cobinamide kinase | Adenosyl cobinamide + ATP → Adenosyl cobinamide phosphate + ADP + H+ | cytosol | 2.7.1.156 | HMPREF1548_RS10980 | -
ACBIPGT: Adenosyl cobinamide phosphate guanyltransferase | Adenosyl cobinamide phosphate + GTP + H+ → Adenosine-GDP-cobinamide + Diphosphate | cytosol | 2.7.1.156 | HMPREF1548_RS10980 | -
ADOCBLS: Adenosylcobalamin 5-phosphate synthase | Adenosine-GDP-cobinamide + N1-(alpha-D-ribosyl)-5,6-dimethylbenzimidazole → Adenosylcobalamin + GMP + H+ | cytosol | 3.1.3.73 | HMPREF1548_RS10975 | -
ADOCBIK2: Adenosyl cobinamide kinase (GTP) | Adenosyl cobinamide + GTP → Adenosyl cobinamide phosphate + GDP + H+ | cytosol | 2.7.1.156 | HMPREF1548_RS10980 | -
CBL2D: NADH cobIIalamin oxidoreductase | 2 Cob(I)alamin + H+ + NAD+ ⇌ 2 Cob(II)alamin + NADH | cytosol | 1.16.1.4 | HMPREF1548_RS11435 | -
CPC2MT: precorrin-2 C20-methyltransferase | S-Adenosyl-L-methionine + cobalt-precorrin 2 → S-Adenosyl-L-homocysteine + cobalt-precorrin 3 + H+ | cytosol | 2.1.1.130 | HMPREF1548_RS21170 | -
P1CM: S adenosyl L methionine precorrin 1 C methyltransferase | S-Adenosyl-L-methionine + Precorrin 1 ⇌ S-Adenosyl-L-homocysteine + dihydrosirohydrochlorin | cytosol | - | HMPREF1548_RS28240 or HMPREF1548_RS28230 | -
UPP3MT3: S adenosyl L methionine uroporphyrinogen III C methyltransferase | S-Adenosyl-L-methionine + Uroporphyrinogen III ⇌ S-Adenosyl-L-homocysteine + H+ + Precorrin 1 | cytosol | - | HMPREF1548_RS28240 or HMPREF1548_RS28230 | -
PC20M: precorrin-2 C20-methyltransferase | S-Adenosyl-L-methionine + dihydrosirohydrochlorin → S-Adenosyl-L-homocysteine + H+ + Precorrin 3 A | cytosol | 2.1.1.130 | HMPREF1548_RS21170 | -
CPC3MT: precorrin-3B C17-methyltransferase | S-Adenosyl-L-methionine + cobalt-precorrin 3 → S-Adenosyl-L-homocysteine + cobalt-precorrin 4 | cytosol | 2.1.1.131 | HMPREF1548_RS21150 | -
CPC4MT: precorrin-4 C11-methyltransferase | S-Adenosyl-L-methionine + cobalt-precorrin 4 → S-Adenosyl-L-homocysteine + cobalt-precorrin 5 + H+ | cytosol | 2.1.1.133 | HMPREF1548_RS21160 | -
CPC8MM: precorrin-8X methylmutase | cobalt-precorrin 8 ⇌ Cobyrinate | cytosol | 5.4.1.2 | HMPREF1548_RS10945 | -
CYRDAAT: cob(I)yrinic acid a,c-diamide adenosyltransferase | ATP + Cob(I)yrinate a,c diamide + H+ → Adenosyl cobyrinate diamide + triphosphate(5-) | cytosol | 2.5.1.17 | HMPREF1548_RS06160 or HMPREF1548_RS07420 | -
ADCYRS: adenosylcobyric acid synthase (glutamine-hydrolysing) | Adenosyl cobyrinate diamide + 4 ATP + 4 L-glutamine + 4 H2O → adenosyl-cobyric acid + 4 ADP + 4 L-glutamate + 4 H+ + 4 phosphate | cytosol | 6.3.5.10 | HMPREF1548_RS10950 | -
ADCPS1: adenosylcobinamide-phosphate synthase | adenosyl-cobyric acid + 1-Aminopropan-2-ol + ATP → Adenosyl cobinamide + ADP + H+ + phosphate | cytosol | 6.3.1.10 | HMPREF1548_RS10960 | -
ADCPS2: adenosylcobinamide-phosphate synthase | adenosyl-cobyric acid + D-1-Aminopropan-2-ol O-phosphate + ATP → Adenosyl cobinamide phosphate + ADP + H+ + phosphate | cytosol | 6.3.1.10 | HMPREF1548_RS10960 | -
PC17M: precorrin-3B C17-methyltransferase | S-Adenosyl-L-methionine + Precorrin 3B → S-Adenosyl-L-homocysteine + 3 H+ + Precorrin 4 | cytosol | 2.1.1.131 | HMPREF1548_RS21150 | -
PC11M: precorrin-4 C11-methyltransferase | S-Adenosyl-L-methionine + Precorrin 4 → S-Adenosyl-L-homocysteine + H+ + Precorrin 5 | cytosol | 2.1.1.133 | HMPREF1548_RS21160 | -
PC8XM: precorrin-8X methylmutase | H+ + Precorrin 8 → Hydrogenobyrinate | cytosol | 5.4.1.2 | HMPREF1548_RS10945 | -
RZ5PP: alpha-ribazole 5-phosphate phosphatase | N1-(5-Phospho-alpha-D-ribosyl)-5,6-dimethylbenzimidazole + H2O → phosphate + N1-(alpha-D-ribosyl)-5,6-dimethylbenzimidazole | cytosol | 3.1.3.- | HMPREF1548_RS26760 or HMPREF1548_RS10965 | -
SHCHF: sirohydrochlorin ferrochelatase | Fe2+ + sirohydrochlorin → 3 H+ + Siroheme | cytosol | 2.1.1.107, 1.3.1.76, 4.99.1.4 | HMPREF1548_RS28230 | -
THRPD: threonine-phosphate decarboxylase | H+ + L-Threonine O-3-phosphate → D-1-Aminopropan-2-ol O-phosphate + CO2 | cytosol | 4.1.1.81 | HMPREF1548_RS10955 | -